One subsystem of iCTH669 (jonathanrsr/ChE-411-Project), a genome-scale metabolic model of an organism or community that the file does not name: 5 reactions and 4 genes.
The model file names no subsystems; reactions are grouped by the subsystem or pathway that their identifiers have in BiGG, VMH, KEGG or MetaCyc, so a group may be only a fragment of its pathway.

1. 5-Formyltetrahydrofolate cyclo-ligase (ADP-forming), EC 6.3.3.2
   5 Formyltetrahydrofolate c + ATP_c => ADP_c + 5 10 Methenyltetrahydrofolate c + Phosphate_c  (cytosol)
   Genes: GenBank_5__formyltetrahydrofolate_cyclo__ligase_Clo1313_0962

2. N2-Formyl-N1-(5-phospho-D-ribosyl)glycinamide formyltransferase, chloroplast, EC 2.1.2.2
   GAR_c + H2O_c + 5 10 Methenyltetrahydrofolate c => N Formyl GAR c + 2 H plus c + Tetrahydrofolate_c  (cytosol)
   Genes: GenBank_phosphoribosylglycinamide_formyltransferase_Clo1313_1011

3. Dihydrofolate reductase (NAD+), EC 1.5.1.3
   Dihydrofolate_c + H plus c + NADH_c => NAD_c + Tetrahydrofolate_c  (cytosol)
   Genes: GenBank_dihydrofolate_reductase_region_Clo1313_1031

4. 5-methyltetrahydrofolate:NADP+ oxidoreductase, EC 1.5.1.20
   H plus c + 5 10 Methylenetetrahydrofolate c + NADPH_c => 5 Methyltetrahydrofolate c + NADP_c  (cytosol)
   Genes: GenBank_5,10__methylenetetrahydrofolate_reductase_Clo1313_2132

5. 5-methyltetrahydrofolate:NAD+ oxidoreductase, EC 1.5.1.20
   H plus c + 5 10 Methylenetetrahydrofolate c + NADH_c => 5 Methyltetrahydrofolate c + NAD_c  (cytosol)
   Genes: GenBank_5,10__methylenetetrahydrofolate_reductase_Clo1313_2132

Genes: GenBank_dihydrofolate_reductase_region_Clo1313_1031, GenBank_5,10__methylenetetrahydrofolate_reductase_Clo1313_2132, GenBank_5__formyltetrahydrofolate_cyclo__ligase_Clo1313_0962, GenBank_phosphoribosylglycinamide_formyltransferase_Clo1313_1011

Subsystem: One carbon pool by folate